One subsystem of EMBL GEMs Dysgonomonas mossii DSM 22836, a genome-scale metabolic model of Dysgonomonas mossii DSM 22836: 66 reactions and 27 genes.
The model file names no subsystems; reactions are grouped by the subsystem or pathway that their identifiers have in BiGG, VMH, KEGG or MetaCyc, so a group may be only a fragment of its pathway.

1. 3-deoxy -D-manno-octulosonic -acid 8-phosphate synthase, EC 2.5.1.55
   D-Arabinose 5-phosphate + H2O + Phosphoenolpyruvate => 3-Deoxy-D-manno-octulosonate 8-phosphate + Phosphate  (cytosol)
   Genes: kdsA [WP_006842527_1]

2. 3-deoxy-manno-octulosonate-8-phosphatase, EC 3.1.3.45
   H2O + 3-Deoxy-D-manno-octulosonate 8-phosphate => 3-Deoxy-D-manno-2-octulosonate + Phosphate  (cytosol)
   Genes: HMPREF9456_RS07940 [WP_006842980_1]

3. 3-deoxy-manno-octulosonate cytidylyltransferase, EC 2.7.7.38
   CTP + 3-Deoxy-D-manno-2-octulosonate => CMP-3-deoxy-D-manno-octulosonate + Diphosphate  (cytosol)
   Genes: kdsB [WP_006841481_1]

4. 3-deoxy-D-manno-octulosonic acid transferase, EC 2.4.99.12
   CMP-3-deoxy-D-manno-octulosonate + 2,3,2'3'-Tetrakis(beta-hydroxymyristoyl)-D-glucosaminyl-1,6-beta-D-glucosamine 1,4'-bisphosphate => CMP + H+ + KDO-lipid IV(A)  (cytosol)
   Genes: HMPREF9456_RS01545 [WP_006841688_1]

5. 3-deoxy-D-manno-octulosonic acid transferase, EC 2.4.99.13
   CMP-3-deoxy-D-manno-octulosonate + KDO-lipid IV(A) => CMP + H+ + KDO(2)-lipid IV(A)  (cytosol)
   Genes: HMPREF9456_RS01545 [WP_006841688_1]

6. Endotoxin Synthesis (lauroyl transferase), EC 2.3.1.241
   Dodecanoyl-ACP (n-C12:0ACP) + KDO(2)-lipid IV(A) => Acyl carrier protein + KDO(2)-lipid IV(A) with laurate  (cytosol)

7. UDP-N-acetylglucosamine acyltransferase, EC 2.3.1.129
   (R)-3-Hydroxytetradecanoyl-[acyl-carrier protein] + UDP-N-acetyl-D-glucosamine <=> Acyl carrier protein + UDP-3-O-(3-hydroxytetradecanoyl)-N-acetylglucosamine  (cytosol)
   Genes: lpxA [WP_006841384_1] or (HMPREF9456_RS12030 [WP_006798850_1] and lpxA [WP_006841384_1])

8. UDP-2-N-acetylglucose-2,3-diamine acyltransferase
   (R)-3-Hydroxytetradecanoyl-[acyl-carrier protein] + UDP-2-N-acetylglucose-2,3-diamine <=> Acyl carrier protein + H+ + UDP-3-N-(3-hydroxytetradecanoyl)-2-N-acetylglucosediamine  (cytosol)
   Genes: lpxA [WP_006841384_1]

9. UDP-3-N-2-N-acetylglucosediamine deacetylase
   H2O + UDP-3-N-(3-hydroxytetradecanoyl)-2-N-acetylglucosediamine => Acetate + UDP-3-N-(3-hydroxytetradecanoyl)-glucose-2,3-diamine  (cytosol)
   Genes: HMPREF9456_RS14455 [WP_081462093_1]

10. UDP-3-N-(3-hydroxymyristoyl)glucosediamine 2-N-acyltransferase
   (R)-3-Hydroxytetradecanoyl-[acyl-carrier protein] + UDP-3-N-(3-hydroxytetradecanoyl)-glucose-2,3-diamine => Acyl carrier protein + H+ + UDP-2,3-bis(3-hydroxytetradecanoyl)glucosediamine  (cytosol)
   Genes: WP_006841386.1

11. Lipid A disaccaride synthase (glucosediaminyl)
   2,3-Bis(3-hydroxytetradecanoyl)-beta-D-glucosediamine 1-phosphate + UDP-2,3-bis(3-hydroxytetradecanoyl)glucosediamine => H+ + UDP + Lipid A Disaccharide (glucosediaminyl)  (cytosol)
   Genes: lpxB [WP_006843510_1]

12. Tetraacyldisaccharide 4'kinase (glucosediaminyl)
   ATP + Lipid A Disaccharide (glucosediaminyl) => ADP + H+ + 2,3,2'3'-Tetrakis(beta-hydroxymyristoyl)-D-glucosaminyl-1,6-beta-D-glucosediaminyl 1,4'-bisphosphate  (cytosol)
   Genes: lpxK [WP_006841589_1]

13. 3-deoxy-D-manno-octulosonic acid transferase (glucosediaminyl)
   CMP-3-deoxy-D-manno-octulosonate + 2,3,2'3'-Tetrakis(beta-hydroxymyristoyl)-D-glucosaminyl-1,6-beta-D-glucosediaminyl 1,4'-bisphosphate => CMP + H+ + KDO-lipid IV(A) (glucosediaminyl)  (cytosol)
   Genes: HMPREF9456_RS01545 [WP_006841688_1]

14. 3-deoxy-D-manno-octulosonic acid transferase (glucosediaminyl)
   CMP-3-deoxy-D-manno-octulosonate + KDO-lipid IV(A) (glucosediaminyl) => CMP + H+ + KDO(2)-lipid IV(A) (glucosediaminyl)  (cytosol)
   Genes: HMPREF9456_RS01545 [WP_006841688_1]

15. Endotoxin Synthesis (lauroyl transferase) (glucosediaminyl)
   Dodecanoyl-ACP (n-C12:0ACP) + KDO(2)-lipid IV(A) (glucosediaminyl) => Acyl carrier protein + KDO(2)-lipid IV(A) with laurate (glucosediaminyl)  (cytosol)

16. Endotoxin Synthesis (myristoyl transferase) (glucosediaminyl)
   Myristoyl-ACP (n-C14:0ACP) + KDO(2)-lipid IV(A) with laurate (glucosediaminyl) => Acyl carrier protein + KDO(2)-lipid (A) (glucosediaminyl)  (cytosol)

17. Heptosyltransferase I (LPS core synthesis) (glucosediaminyl)
   ADP-L-glycero-D-manno-heptose + KDO(2)-lipid (A) (glucosediaminyl) => ADP + H+ + Heptosyl-kdo2-lipidA (glucosediaminyl)  (cytosol)

18. Heptosyltransferase II (LPS core synthesis) (glucosediaminyl)
   ADP-L-glycero-D-manno-heptose + Heptosyl-kdo2-lipidA (glucosediaminyl) => ADP + H+ + Heptosyl-heptosyl-kdo2-lipidA (glucosediaminyl)  (cytosol)

19. Glucosyltransferase (LPS core synthesis) (glucosediamine) (glucosyl-(1->4Hep1)-heptosyl-(1->3)-heptosyl-(1->5)-kdo2-lipidA)
   UDPglucose + Heptosyl-heptosyl-kdo2-lipidA (glucosediaminyl) => H+ + UDP + Glucosyl-heptosyl-heptosyl-kdo2-lipidA (glucosediamine)  (cytosol)

20. Heptosyltransferase (LPS core synthesis) (glucosediamine) (heptosyl-(1->3Hep2)-glucosyl-(1->4Hep1)-heptosyl-(1->3)-heptosyl-(1->5)-kdo2-lipidA)
   ADP-L-glycero-D-manno-heptose + Glucosyl-heptosyl-heptosyl-kdo2-lipidA (glucosediamine) => ADP + H+ + Heptosyl-glucosyl-heptosyl-heptosyl-kdo2-lipidA (glucosediamine)  (cytosol)

21. Geobacter metallireucens modelified lipid A transport via ABC system (periplasm)
   ATP [cytosol] + H2O [cytosol] + Heptosyl-glucosyl-heptosyl-heptosyl-kdo2-lipidA (glucosediamine) [cytosol] => ADP [cytosol] + H+ [cytosol] + Phosphate [cytosol] + Heptosyl-glucosyl-heptosyl-heptosyl-kdo2-lipidA (glucosediamine) [periplasm]
   Genes: HMPREF9456_RS11965 [WP_006843797_1]

22. 4-amino-4-deoxy-L-arabinotransferase (LPS lipid A modification, periplasmic face of membrane))
   Undecaprenyl phosphate-4-amino-4-deoxy-L-arabinose + Heptosyl-glucosyl-heptosyl-heptosyl-kdo2-lipidA (glucosediamine) => Undecaprenyl phosphate + 4-Amino-4-deoxy-L-arabinose modified core oligosaccharide lipid A (G. metallireducens, variant 2)  (periplasm)

23. G. metallireducens core lipid A transport via ABC system (periplasm to extracellular)
   ATP [cytosol] + H2O [cytosol] + 4-Amino-4-deoxy-L-arabinose modified core oligosaccharide lipid A (G. metallireducens, variant 2) [periplasm] => ADP [cytosol] + H+ [cytosol] + Phosphate [cytosol] + 4-Amino-4-deoxy-L-arabinose modified core oligosaccharide lipid A (G. metallireducens, variant 2) [extracellular space]

24. Undecaprenyl phosphate transport (cytoplasm to periplasm)
   Undecaprenyl phosphate [periplasm] => Undecaprenyl phosphate [cytosol]

25. UDP-N-2,N-3-di-(3-hydroxyacyl)glucosediamine pyrophosphatase
   H2O + UDP-2,3-bis(3-hydroxytetradecanoyl)glucosediamine => 2 H+ + UMP + 2,3-Bis(3-hydroxytetradecanoyl)-beta-D-glucosediamine 1-phosphate  (cytosol)

26. UDP-3-O-acetylglucosamine deacetylase, EC 3.5.1.108
   H2O + UDP-3-O-(3-hydroxytetradecanoyl)-N-acetylglucosamine => Acetate + UDP-3-O-(3-hydroxytetradecanoyl)-D-glucosamine  (cytosol)
   Genes: HMPREF9456_RS00065 [WP_006841385_1] or HMPREF9456_RS14455 [WP_081462093_1]

27. UDP-3-O-(3-hydroxymyristoyl)glucosamine acyltransferase, EC 2.3.1.191
   (R)-3-Hydroxytetradecanoyl-[acyl-carrier protein] + UDP-3-O-(3-hydroxytetradecanoyl)-D-glucosamine => Acyl carrier protein + H+ + UDP-2,3-bis(3-hydroxytetradecanoyl)glucosamine  (cytosol)
   Genes: WP_006841386.1

28. Lipid A disaccaride synthase, EC 2.4.1.182
   2,3-Bis(3-hydroxytetradecanoyl)-beta-D-glucosaminyl 1-phosphate + UDP-2,3-bis(3-hydroxytetradecanoyl)glucosamine => H+ + Lipid A Disaccharide + UDP  (cytosol)
   Genes: lpxB [WP_006843510_1]

29. Tetraacyldisaccharide 4'kinase, EC 2.7.1.130
   ATP + Lipid A Disaccharide => ADP + H+ + 2,3,2'3'-Tetrakis(beta-hydroxymyristoyl)-D-glucosaminyl-1,6-beta-D-glucosamine 1,4'-bisphosphate  (cytosol)
   Genes: lpxK [WP_006841589_1]

30. UDP-sugar hydrolase, EC 3.6.1.54
   H2O + UDP-2,3-bis(3-hydroxytetradecanoyl)glucosamine => 2 H+ + 2,3-Bis(3-hydroxytetradecanoyl)-beta-D-glucosaminyl 1-phosphate + UMP  (cytosol)

31. Endotoxin Synthesis (myristoyl transferase), EC 2.3.1.243
   KDO(2)-lipid IV(A) with laurate + Myristoyl-ACP (n-C14:0ACP) => Acyl carrier protein + KDO(2)-lipid (A)  (cytosol)

32. Heptosyltransferase I (LPS core synthesis), EC 2.4
   ADP-L-glycero-D-manno-heptose + KDO(2)-lipid (A) => ADP + H+ + Heptosyl-kdo2-lipidA  (cytosol)

33. Heptosyltransferase II (LPS core synthesis), EC 2
   ADP-L-glycero-D-manno-heptose + Heptosyl-kdo2-lipidA => ADP + H+ + Heptosyl-heptosyl-kdo2-lipidA  (cytosol)

34. LPS heptose kinase I (LPS core synthesis)
   ATP + Heptosyl-heptosyl-kdo2-lipidA => ADP + H+ + Phospho-heptosyl-heptosyl-kdo2-lipidA  (cytosol)

35. Heptosyltransferase III (LPS core synthesis)
   ADP-L-glycero-D-manno-heptose + Phospho-heptosyl-heptosyl-kdo2-lipidA => ADP + H+ + Heptosyl-phospho-heptosyl-heptosyl-kdo2-lipidA  (cytosol)
   Genes: HMPREF9456_RS01820 [WP_006841743_1]

36. LPS heptose kinase II (LPS core synthesis)
   ATP + Heptosyl-phospho-heptosyl-heptosyl-kdo2-lipidA => ADP + H+ + Phospho-heptosyl-phospho-heptosyl-heptosyl-kdo2-lipidA  (cytosol)

37. 3-deoxy-D-manno-octulosonic acid transferase III (LPS core biosynthesis)
   CMP-3-deoxy-D-manno-octulosonate + Phospho-heptosyl-phospho-heptosyl-heptosyl-kdo2-lipidA => CMP + H+ + Kdo-phospho-heptosyl-phospho-heptosyl-heptosyl-kdo2-lipidA  (cytosol)

38. Rhamnosyltransferase I (LPS core biosynthesis)
   DTDP-L-rhamnose + Kdo-phospho-heptosyl-phospho-heptosyl-heptosyl-kdo2-lipidA => DTDP + H+ + Inner core oligosaccharide lipid A (E coli)  (cytosol)
   Genes: HMPREF9456_RS13150 [WP_006844028_1] or HMPREF9456_RS13160 [WP_006844030_1]

39. Glucosyltransferase I (LPS core synthesis)
   Inner core oligosaccharide lipid A (E coli) + UDPglucose => Glucosyl-inner core oligosaccharide lipid A + H+ + UDP  (cytosol)

40. Galactosyltransferase I (LPS core synthesis)
   Glucosyl-inner core oligosaccharide lipid A + UDPglucose => Galactosyl-glucosyl-inner core oligosaccharide lipid A + H+ + UDP  (cytosol)

41. Glucosyltransferase II (LPS core synthesis)
   Galactosyl-glucosyl-inner core oligosaccharide lipid A + UDPglucose => Glucosyl-galactosyl-glucosyl-inner core oligosaccharide lipid A + H+ + UDP  (cytosol)

42. Glucosyltransferase III (LPS core synthesis)
   Glucosyl-galactosyl-glucosyl-inner core oligosaccharide lipid A + UDPglucose => Glucosyl-glucosyl-galactosyl-glucosyl-inner core oligosaccharide lipid A + H+ + UDP  (cytosol)

43. Heptosyltransferase IV (LPS core synthesis), EC 2.4.1.56
   ADP-L-glycero-D-manno-heptose + Glucosyl-glucosyl-galactosyl-glucosyl-inner core oligosaccharide lipid A => ADP + Core oligosaccharide lipid A + H+  (cytosol)

44. Core oligosaccharide lipid A transport via ABC system (periplasm)
   ATP [cytosol] + Core oligosaccharide lipid A [cytosol] + H2O [cytosol] => ADP [cytosol] + H+ [cytosol] + Phosphate [cytosol] + Core oligosaccharide lipid A [periplasm]
   Genes: HMPREF9456_RS02320 [WP_006841843_1] or HMPREF9456_RS02325 [WP_006841844_1]

45. 4-amino-4-deoxy-L-arabinotransferase (LPS lipid A modification, periplasmic face of membrane))
   Core oligosaccharide lipid A + Undecaprenyl phosphate-4-amino-4-deoxy-L-arabinose => 4-Amino-4-deoxy-L-arabinose modified core oligosaccharide lipid A + Undecaprenyl phosphate  (periplasm)
   Genes: HMPREF9456_RS00520 [WP_006841478_1]

46. Arabinose modified core oligosaccharide lipid A transport via vector (periplasm to extracellular)
   4-Amino-4-deoxy-L-arabinose modified core oligosaccharide lipid A [periplasm] => 4-Amino-4-deoxy-L-arabinose modified core oligosaccharide lipid A [extracellular space]

47. O16 anitgen (x4) ligase (periplasm)
   Core oligosaccharide lipid A + (O16 antigen)x4 undecaprenyl diphosphate => H+ + (O16 antigen)x4 core oligosaccharide lipid A + Undecaprenyl diphosphate  (periplasm)

48. O16 antigen (x4) core oligosaccharide lipid A transport (periplasm to extracellular)
   (O16 antigen)x4 core oligosaccharide lipid A [periplasm] => (O16 antigen)x4 core oligosaccharide lipid A [extracellular space]

49. Rhamanosyl-N-acetylglucosamyl-undecaprenyl diphosphate O-acetyltransferase (LPS O16 antigen biosynthesis)
   Acetyl-CoA + Rhamanosyl-N-acetylglucosamyl-undecaprenyl diphosphate => O-acetyl-rhamanosyl-N-acetylglucosamyl-undecaprenyl diphosphate + CoA  (cytosol)
   Genes: WP_006844033.1

50. Glucosyltransferase I (LPS O16 antigen biosynthesis)
   O-acetyl-rhamanosyl-N-acetylglucosamyl-undecaprenyl diphosphate + UDPglucose => Glucosyl-O-acetyl-rhamanosyl-N-acetylglucosamyl-undecaprenyl diphosphate + H+ + UDP  (cytosol)

51. Galactofuranosyltransferase (LPS O16 antigen biosynthesis)
   Glucosyl-O-acetyl-rhamanosyl-N-acetylglucosamyl-undecaprenyl diphosphate + UDP-D-galacto-1,4-furanose => Galactofuranosyl-glucosyl-O-acetyl-rhamanosyl-N-acetylglucosamyl-undecaprenyl diphosphate + H+ + UDP  (cytosol)
   Genes: HMPREF9456_RS12910 [WP_006843980_1]

52. Glucosyltransferase II (LPS O16 antigen biosynthesis)
   Galactofuranosyl-glucosyl-O-acetyl-rhamanosyl-N-acetylglucosamyl-undecaprenyl diphosphate + UDPglucose => H+ + O16 antigen undecaprenyl diphosphate + UDP  (cytosol)

53. O16 antigen (flippase, cytoplasm to periplasm)
   O16 antigen undecaprenyl diphosphate [cytosol] => O16 antigen undecaprenyl diphosphate [periplasm]

54. O16 antigen polymerase (periplasm)
   2 O16 antigen undecaprenyl diphosphate => H+ + (O16 antigen)x2 undecaprenyl diphosphate + Undecaprenyl diphosphate  (periplasm)

55. O16 antigen polymerase (periplasm)
   (O16 antigen)x2 undecaprenyl diphosphate + O16 antigen undecaprenyl diphosphate => H+ + (O16 antigen)x3 undecaprenyl diphosphate + Undecaprenyl diphosphate  (periplasm)

56. O16 antigen polymerase (periplasm)
   (O16 antigen)x3 undecaprenyl diphosphate + O16 antigen undecaprenyl diphosphate => H+ + (O16 antigen)x4 undecaprenyl diphosphate + Undecaprenyl diphosphate  (periplasm)

57. Sedoheptulose 7-phosphate isomerase, EC 5.3.1.28
   Sedoheptulose 7-phosphate => D-Glycero-D-manno-heptose 7-phosphate  (cytosol)
   Genes: HMPREF9456_RS09540 [WP_006843304_1]

58. D-glycero-D-manno-heptose 7-phosphate kinase
   ATP + D-Glycero-D-manno-heptose 7-phosphate => ADP + D-Glycero-D-manno-heptose 1,7-bisphosphate + H+  (cytosol)
   Genes: zupT [WP_018074649_1]

59. D-glycero-D-manno-heptose 1,7-bisphosphate phosphatase
   D-Glycero-D-manno-heptose 1,7-bisphosphate + H2O => D-Glycero-D-manno-heptose 1-phosphate + Phosphate  (cytosol)
   Genes: HMPREF9456_RS09035 [WP_006843204_1]

60. D-glycero-D-manno-hepose 1-phosphate adenyltransferase, EC 2.7.7.70
   ATP + D-Glycero-D-manno-heptose 1-phosphate + H+ => ADP-D-glycero-D-manno-heptose + Diphosphate  (cytosol)
   Genes: zupT [WP_018074649_1]

61. ADP-D-glycero-D-manno-heptose epimerase, EC 5.1.3.20
   ADP-D-glycero-D-manno-heptose => ADP-L-glycero-D-manno-heptose  (cytosol)
   Genes: HMPREF9456_RS10430 [WP_006843491_1]

62. UDP-N-acetylglucosamine 3-dehydrogenase, NAD-dependent
   NAD+ + UDP-N-acetyl-D-glucosamine <=> H+ + NADH + UDP-2-acetamido-2-deoxy-alpha-D-ribo-hexopyranos-3-ulose  (cytosol)
   Genes: HMPREF9456_RS13140 [WP_006844026_1]

63. UDP-2-acetamido-2-deoxy-alpha-D-ribo-hexopyranos-3-ulose 3-aminotransferase
   L-Glutamate + UDP-2-acetamido-2-deoxy-alpha-D-ribo-hexopyranos-3-ulose <=> 2-Oxoglutarate + UDP-2-N-acetylglucose-2,3-diamine  (cytosol)
   Genes: HMPREF9456_RS09770 [WP_006843351_1]

64. UDP-4''-ketopentose:UDP-4-amino-4-deoxy-L-arabinose aminotransferase, EC 2.6.1.87
   L-Glutamate + UDP-4-keto-pyranose <=> 2-Oxoglutarate + Uridine 5''-diphospho-{beta}-4-deoxy-4-amino-L-arabinose  (cytosol)
   Genes: HMPREF9456_RS10630 [WP_006843531_1]

65. UDP-glucuronate C-4'' decarboxylase, EC 1.1.1.305
   NAD+ + UDP-D-glucuronate => CO2 + NADH + UDP-4-keto-pyranose  (cytosol)

66. Transport (cytoplasm to periplasm)
   Undecaprenyl phosphate-4-amino-4-deoxy-L-arabinose [cytosol] => Undecaprenyl phosphate-4-amino-4-deoxy-L-arabinose [periplasm]

Genes: HMPREF9456_RS10430, HMPREF9456_RS02320, HMPREF9456_RS02325, HMPREF9456_RS11965, zupT, HMPREF9456_RS09035, HMPREF9456_RS01820, kdsB, HMPREF9456_RS07940, kdsA, HMPREF9456_RS00520, lpxB, HMPREF9456_RS01545, WP_006844033.1, HMPREF9456_RS12910, HMPREF9456_RS13150, HMPREF9456_RS13160, HMPREF9456_RS09540, lpxK, WP_006841386.1, HMPREF9456_RS13140, HMPREF9456_RS09770, lpxA, HMPREF9456_RS12030, HMPREF9456_RS10630, HMPREF9456_RS00065, HMPREF9456_RS14455

Subsystem: Lipopolysaccharide Biosynthesis / Recycling